One subsystem of Achromobacter xylosoxidans GCA_001298795.1 (cristalzucsd/Achromobacter_xylosoxidans), a genome-scale metabolic model of Achromobacter xylosoxidans: 4 reactions.
The model file names no subsystems; reactions are grouped by the subsystem or pathway that their identifiers have in BiGG, VMH, KEGG or MetaCyc, so a group may be only a fragment of its pathway.

- H2O + Gly glu L ⇌ L-Glutamate + Glycine in the cytoplasm. Aminopeptidase, no gene assigned.
- H2O + Gly asn L ⇌ Glycine + L-Asparagine in the cytoplasm. Aminopeptidase, no gene assigned.
- H2O + Gly pro L → Glycine + L-Proline in the cytoplasm. Aminopeptidase, no gene assigned.
- H2O + Ala L asp L ⇌ L-Aspartate + L-Alanine in the cytoplasm. Aminopeptidase, no gene assigned.

Subsystem: Amino Acid Metabolism